Pathway: Sulfur cycle - Deefgea tanakiae
KEGG pathway dtk01320
Organism: Deefgea tanakiae (Prokaryotes > Bacteria > Betaproteobacteria > Deefgea)
Projected from a reference pathway through KEGG orthologs, so not all of it need apply to this organism.
Class: Pathway map

Sulfur is one of the six most common chemical elements CHNOPS that constitute living organisms. This map shows a biogeochemical cycle of sulfur compounds and how different microorganisms are responsible for chemical transformations under different environments including atmospheric, hydrospheric and lithospheric environments. Details of chemical reactions and responsible enzymes are shown in map00920 for Sulfur metabolism. Here chemical transformations are represented by KEGG modules, including sulfur reduction from elemental sulfur to hydrogen sulfide by sulfur-reducing bacteria and archaea, sulfide oxidation from hydrogen sulfide to elemental sulfur by sulfur-oxidizing phototrophs, sulfur oxidataion from thiosulfate to sulfate by sulfur-oxidizing chemotrophs, dissimilatory sulfate reduction by sulfate-reducing bacteria and archaea, and assimilatory sulfate reduction by both prokaryotes and eukaryotes excluding animals.

## Reactions
* Sulfate => Adenylyl sulfate. ATP + Sulfate <=> Diphosphate + Adenylyl sulfate (R00529, EC 2.7.7.4). Catalysed by sulfate adenylyltransferase subunit 1: cysN (K4H28_00190); sulfate adenylyltransferase subunit 2: cysD (K4H28_00180).
* 3'-Phosphoadenylyl sulfate => Sulfite. Thioredoxin + 3'-Phosphoadenylyl sulfate <=> Thioredoxin disulfide + Sulfite + Adenosine 3',5'-bisphosphate (R02021, EC 1.8.4.8). Catalysed by phosphoadenosine phosphosulfate reductase: K4H28_10160.
* Sulfite => Hydrogen sulfide. Hydrogen sulfide + 3 NADP+ + 3 H2O <=> Sulfite + 3 NADPH + 3 H+ (R00858, EC 1.8.1.2). Catalysed by sulfite reductase (NADPH) hemoprotein beta-component: K4H28_10590.
* Hydrogen sulfide => L-Cysteine. O-Acetyl-L-serine + Hydrogen sulfide <=> L-Cysteine + Acetate (R00897, EC 2.5.1.47). Catalysed by cysteine synthase: K4H28_07720, cysK (K4H28_10905).

## Modules complete in this genome
* Cysteine biosynthesis, serine => cysteine (M00021)
